Arginine biosynthesis - Rhizobium etli CIAT 652
KEGG pathway rec00220
Organism: Rhizobium etli CIAT 652 (Prokaryotes > Bacteria > Alphaproteobacteria > Rhizobium)
Genes are placed on KEGG's reference pathway by orthology. The organism may not use every step.
Class: Metabolism > Amino acid metabolism

Ornithine biosynthesis, glutamate => ornithine (module M00028, complete in this genome):
1. L-Glutamate => N-Acetyl-L-glutamate. Acetyl-CoA + L-Glutamate <=> CoA + N-Acetyl-L-glutamate (R00259, EC 2.3.1.1). Catalysed by glutamate N-acetyltransferase / amino-acid N-acetyltransferase: argJ (RHECIAT_CH0004037).
2. N-Acetyl-L-glutamate => N-Acetyl-L-glutamate 5-phosphate. ATP + N-Acetyl-L-glutamate <=> ADP + N-Acetyl-L-glutamate 5-phosphate (R02649, EC 2.7.2.8). Catalysed by acetylglutamate kinase: argB (RHECIAT_CH0000469).
3. N-Acetyl-L-glutamate 5-phosphate => N-Acetyl-L-glutamate 5-semialdehyde. N-Acetyl-L-glutamate 5-semialdehyde + Orthophosphate + NADP+ <=> N-Acetyl-L-glutamate 5-phosphate + NADPH + H+ (R03443, EC 1.2.1.38). Catalysed by N-acetyl-gamma-glutamyl-phosphate reductase: argC (RHECIAT_CH0001636).
4. N-Acetyl-L-glutamate 5-semialdehyde => N-Acetylornithine. N-Acetylornithine + 2-Oxoglutarate <=> N-Acetyl-L-glutamate 5-semialdehyde + L-Glutamate (R02283, EC 2.6.1.11). Catalysed by acetylornithine/N-succinyldiaminopimelate aminotransferase: argD (RHECIAT_CH0000591).
5. N-Acetylornithine => L-Ornithine. N-Acetylornithine + H2O <=> Acetate + L-Ornithine (R00669, EC 3.5.1.16). Catalysed by acetylornithine deacetylase: argE (RHECIAT_PC0000539). Alternatively: N-Acetylornithine + L-Glutamate <=> L-Ornithine + N-Acetyl-L-glutamate (R02282, EC 2.3.1.35). Catalysed by glutamate N-acetyltransferase / amino-acid N-acetyltransferase: argJ.

Arginine biosynthesis, ornithine => arginine (module M00844, complete in this genome):
1. Carbamoyl phosphate + L-Ornithine => L-Citrulline. Carbamoyl phosphate + L-Ornithine <=> Orthophosphate + L-Citrulline (R01398, EC 2.1.3.3). Catalysed by ornithine carbamoyltransferase: arcB (RHECIAT_CH0000127), argF (RHECIAT_CH0000592).
2. L-Citrulline + L-Aspartate => N-(L-Arginino)succinate. ATP + L-Citrulline + L-Aspartate <=> AMP + Diphosphate + N-(L-Arginino)succinate (R01954, EC 6.3.4.5). Catalysed by argininosuccinate synthase: argG2 (RHECIAT_CH0004207), argG1 (RHECIAT_CH0002708).
3. N-(L-Arginino)succinate => L-Arginine + Fumarate. N-(L-Arginino)succinate <=> Fumarate + L-Arginine (R01086, EC 4.3.2.1). Catalysed by argininosuccinate lyase: argH (RHECIAT_CH0004066).

Ornithine-ammonia cycle (module M00978, partly present):
1. Ammonia => L-Glutamine. ATP + L-Glutamate + Ammonia <=> ADP + Orthophosphate + L-Glutamine (R00253, EC 6.3.1.2). Catalysed by glutamine synthetase: glnA1 (RHECIAT_CH0000787), RHECIAT_CH0001412, glnA2 (RHECIAT_CH0002153), glnA3 (RHECIAT_CH0003038), glnII (RHECIAT_CH0003263).
2. L-Glutamine => Carbamoyl phosphate. 2 ATP + L-Glutamine + HCO3- + H2O <=> 2 ADP + Orthophosphate + L-Glutamate + Carbamoyl phosphate (R00575, EC 6.3.5.5). Catalysed by carbamoyl-phosphate synthase large subunit: carB (RHECIAT_CH0003133); carbamoyl-phosphate synthase small subunit: carA (RHECIAT_CH0003124).
3. Carbamoyl phosphate => L-Citrulline. Reaction R01398 (arcB, argF), as in step 1 of module M00844.
4. L-Citrulline => N-(L-Arginino)succinate. Reaction R01954 (argG2, argG1), as in step 2 of module M00844.
5. N-(L-Arginino)succinate => L-Arginine. Reaction R01086 (argH), as in step 3 of module M00844.
6. L-Arginine => CO2 + Ammonia. Reaction R13308. No gene is listed for this step.

Further reactions:
  N-Acetyl-L-citrulline => L-Citrulline. N-Acetyl-L-citrulline + H2O <=> Acetate + L-Citrulline (R09107, EC 3.5.1.16). Catalysed by acetylornithine deacetylase: argE.
  L-Arginine => L-Ornithine + Urea. L-Arginine + H2O <=> L-Ornithine + Urea (R00551, EC 3.5.3.1). Catalysed by arginase: argI (RHECIAT_CH0004132).
  L-Glutamate <=> Ammonia. L-Glutamate + NAD+ + H2O <=> 2-Oxoglutarate + Ammonia + NADH + H+ (R00243, EC 1.4.1.2). Catalysed by glutamate dehydrogenase: RHECIAT_CH0004397.
  Ammonia <=> Carbamoyl phosphate. ATP + Ammonia + HCO3- <=> ADP + Carbamoyl phosphate + H2O (R00150, EC 2.7.2.2). Catalysed by carbamate kinase: arcC (RHECIAT_CH0000126).
  L-Arginine <=> L-Citrulline. L-Arginine + H2O <=> L-Citrulline + Ammonia (R00552, EC 3.5.3.6). Catalysed by arginine deiminase: arcA (RHECIAT_CH0000128).
  L-Glutamine => Ammonia. L-Glutamine + H2O <=> L-Glutamate + Ammonia (R00256, EC 3.5.1.2, 6.3.5.5). Catalysed by glutaminase: glsA (RHECIAT_CH0002407); carbamoyl-phosphate synthase large subunit: carB; carbamoyl-phosphate synthase small subunit: carA; phosphoribosylformylglycinamidine synthase subunit PurQ / glutaminase: purQ (RHECIAT_CH0002391).
  Urea <=> Urea-1-carboxylate. ATP + Urea + HCO3- <=> ADP + Orthophosphate + Urea-1-carboxylate (R00774, EC 6.3.4.6). Catalysed by urea/guanidine carboxylase: RHECIAT_PC0000103.
  Urea-1-carboxylate => CO2. Urea-1-carboxylate + H2O <=> 2 CO2 + 2 Ammonia (R00005, EC 3.5.1.54). Catalysed by allophanate hydrolase: RHECIAT_PC0000102.
  Urea => Ammonia + HCO3-. Urea + 2 H2O <=> HCO3- + 2 Ammonia (R13420, EC 3.5.1.5). Catalysed by urease subunit alpha: ureC (RHECIAT_CH0003548); urease subunit beta: ureB (RHECIAT_CH0003551); urease subunit gamma: ureA (RHECIAT_CH0003553).
  2-Oxoglutarate => L-Glutamate. L-Aspartate + 2-Oxoglutarate <=> Oxaloacetate + L-Glutamate (R00355, EC 2.6.1.1). Catalysed by aspartate aminotransferase: aatAch (RHECIAT_CH0003154), aatAc (RHECIAT_PC0000620).

Modules complete in this genome:
  Ornithine biosynthesis, glutamate => ornithine (M00028)
  Arginine biosynthesis, ornithine => arginine (M00844)
